Pathway: Metabolic pathways - Microbispora hainanensis (part 3 of 9)
KEGG pathway mhai01100
Organism: Microbispora hainanensis (Prokaryotes > Bacteria > Actinomycetota > Microbispora)
The steps and any description are KEGG's general ones. This genome's genes are matched to them by orthology.

Pyruvate oxidation, pyruvate => acetyl-CoA (module M00307, complete in this genome):
(2) 2-(alpha-Hydroxyethyl)thiamine diphosphate + Enzyme N6-(lipoyl)lysine <=> [Dihydrolipoyllysine-residue acetyltransferase] S-acetyldihydrolipoyllysine + Thiamin diphosphate (R03270, EC 1.2.4.1). Catalysed by pyruvate dehydrogenase E1 component: aceE.
(3) [Dihydrolipoyllysine-residue acetyltransferase] S-acetyldihydrolipoyllysine => Acetyl-CoA + Enzyme N6-(dihydrolipoyl)lysine. Acetyl-CoA + Enzyme N6-(dihydrolipoyl)lysine <=> CoA + [Dihydrolipoyllysine-residue acetyltransferase] S-acetyldihydrolipoyllysine (R02569, EC 2.3.1.12). Catalysed by pyruvate dehydrogenase E2 component (dihydrolipoyllysine-residue acetyltransferase): sucB (OHB01_23375).
- Alternative to steps 1-3: Pyruvate <=> Acetyl-CoA. Pyruvate + CoA + NAD+ <=> Acetyl-CoA + CO2 + NADH + H+ (R00209, EC 1.2.1.104). Catalysed by pyruvate dehydrogenase E1 component: aceE; dihydrolipoyl dehydrogenase: lpdA; pyruvate dehydrogenase E2 component (dihydrolipoyllysine-residue acetyltransferase): sucB. Alternatively: 2 Reduced ferredoxin + Acetyl-CoA + CO2 + 2 H+ <=> 2 Oxidized ferredoxin + Pyruvate + CoA (R01196, EC 1.2.7.11). Catalysed by 2-oxoglutarate/2-oxoacid ferredoxin oxidoreductase subunit alpha: OHB01_14105, OHB01_31765; 2-oxoglutarate/2-oxoacid ferredoxin oxidoreductase subunit beta: OHB01_14100, OHB01_31760.
(4) Enzyme N6-(dihydrolipoyl)lysine <=> Enzyme N6-(lipoyl)lysine. Reaction R07618 (lpdA), as in step 6 of module M00009.

Phosphatidylcholine (PC) biosynthesis, PE => PC (module M00091, complete in this genome):
(1) Phosphatidylethanolamine <=> Phosphatidyl-N-methylethanolamine. S-Adenosyl-L-methionine + Phosphatidylethanolamine <=> S-Adenosyl-L-homocysteine + Phosphatidyl-N-methylethanolamine (R02056, EC 2.1.1.17). Catalysed by phosphatidylethanolamine/phosphatidyl-N-methylethanolamine N-methyltransferase: OHB01_30395.
(2) Phosphatidyl-N-methylethanolamine <=> Phosphatidyl-N-dimethylethanolamine. S-Adenosyl-L-methionine + Phosphatidyl-N-methylethanolamine <=> S-Adenosyl-L-homocysteine + Phosphatidyl-N-dimethylethanolamine (R03424, EC 2.1.1.71). Catalysed by phosphatidylethanolamine/phosphatidyl-N-methylethanolamine N-methyltransferase: OHB01_30395.
(3) Phosphatidyl-N-dimethylethanolamine <=> Phosphatidylcholine. S-Adenosyl-L-methionine + Phosphatidyl-N-dimethylethanolamine <=> S-Adenosyl-L-homocysteine + Phosphatidylcholine (R01320, EC 2.1.1.71). Catalysed by phosphatidylethanolamine/phosphatidyl-N-methylethanolamine N-methyltransferase: OHB01_30395.

Phosphatidylethanolamine (PE) biosynthesis, PA => PS => PE (module M00093, complete in this genome):
(1) Phosphatidate <=> CDP-diacylglycerol. CTP + Phosphatidate <=> Diphosphate + CDP-diacylglycerol (R01799, EC 2.7.7.41). Catalysed by phosphatidate cytidylyltransferase: OHB01_20625.
(2) CDP-diacylglycerol <=> Phosphatidylserine. CDP-diacylglycerol + L-Serine <=> CMP + Phosphatidylserine (R01800, EC 2.7.8.8). Catalysed by CDP-diacylglycerol---serine O-phosphatidyltransferase: pssA (OHB01_34805).
(3) Phosphatidylserine <=> Phosphatidylethanolamine. Phosphatidylserine <=> Phosphatidylethanolamine + CO2 (R02055, EC 4.1.1.65). Catalysed by phosphatidylserine decarboxylase: OHB01_34810.

GDP-Man biosynthesis, Fru-6P => GDP-Man (module M01000, complete in this genome):
(1) D-Fructose 6-phosphate <=> D-Mannose 6-phosphate. D-Mannose 6-phosphate <=> D-Fructose 6-phosphate (R00772, EC 5.3.1.8). Catalysed by mannose-6-phosphate isomerase: manA (OHB01_09315).
(2) D-Mannose 6-phosphate <=> D-Mannose 1-phosphate (R01818, EC 5.4.2.8). Catalysed by phosphomannomutase: OHB01_16855, OHB01_17540; mannose-1-phosphate guanylyltransferase / phosphomannomutase: OHB01_30375.
(3) D-Mannose 1-phosphate <=> GDP-mannose. GTP + D-Mannose 1-phosphate <=> Diphosphate + GDP-mannose (R00885, EC 2.7.7.13). Catalysed by mannose-1-phosphate guanylyltransferase: OHB01_17475; mannose-1-phosphate guanylyltransferase / phosphomannomutase: OHB01_30375.

Phosphate acetyltransferase-acetate kinase pathway, acetyl-CoA => acetate (module M00579, complete in this genome):
(1) Acetyl-CoA <=> Acetyl phosphate. Acetyl-CoA + Orthophosphate <=> CoA + Acetyl phosphate (R00230, EC 2.3.1.8). Catalysed by phosphate acetyltransferase: pta (OHB01_22855).
(2) Acetyl phosphate <=> Acetate. ATP + Acetate <=> ADP + Acetyl phosphate (R00315, EC 2.7.2.1). Catalysed by acetate kinase: OHB01_19280, OHB01_22860.

beta-Oxidation (module M00087, partly present):
(1) Palmitoyl-CoA <=> trans-Hexadec-2-enoyl-CoA. Palmitoyl-CoA + FAD <=> trans-Hexadec-2-enoyl-CoA + FADH2 (R01279, EC 1.3.8.7, 1.3.8.8). Catalysed by acyl-CoA dehydrogenase: OHB01_00855, OHB01_01050, OHB01_01900, OHB01_25745, OHB01_30400, OHB01_31620, OHB01_31780; long-chain-acyl-CoA dehydrogenase: OHB01_15785.
(2) trans-Hexadec-2-enoyl-CoA <=> (S)-3-Hydroxyhexadecanoyl-CoA. (S)-3-Hydroxyhexadecanoyl-CoA <=> trans-Hexadec-2-enoyl-CoA + H2O (R04738, EC 4.2.1.17). Catalysed by enoyl-CoA hydratase: OHB01_03125, OHB01_05390.
(3) (S)-3-Hydroxyhexadecanoyl-CoA <=> 3-Oxopalmitoyl-CoA. Reaction R04737. No gene is listed for this step.
(4) 3-Oxopalmitoyl-CoA <=> Tetradecanoyl-CoA + Acetyl-CoA. Tetradecanoyl-CoA + Acetyl-CoA <=> CoA + 3-Oxopalmitoyl-CoA (R03991, EC 2.3.1.16). Catalysed by acetyl-CoA acyltransferase: OHB01_15825, OHB01_28340, OHB01_31640, OHB01_37765.
(5) Tetradecanoyl-CoA <=> trans-Tetradec-2-enoyl-CoA. Tetradecanoyl-CoA + FAD <=> trans-Tetradec-2-enoyl-CoA + FADH2 (R03990, EC 1.3.8.7, 1.3.8.8). Catalysed by acyl-CoA dehydrogenase: OHB01_00855, OHB01_01050, OHB01_01900, OHB01_25745, OHB01_30400, OHB01_31620, OHB01_31780; long-chain-acyl-CoA dehydrogenase: OHB01_15785.
(6) trans-Tetradec-2-enoyl-CoA <=> (S)-3-Hydroxytetradecanoyl-CoA. (S)-3-Hydroxytetradecanoyl-CoA <=> trans-Tetradec-2-enoyl-CoA + H2O (R04740, EC 4.2.1.17). Catalysed by enoyl-CoA hydratase: OHB01_03125, OHB01_05390.
(7) (S)-3-Hydroxytetradecanoyl-CoA <=> 3-Oxotetradecanoyl-CoA. Reaction R04739. No gene is listed for this step.
(8) 3-Oxotetradecanoyl-CoA <=> Lauroyl-CoA + Acetyl-CoA. Lauroyl-CoA + Acetyl-CoA <=> CoA + 3-Oxotetradecanoyl-CoA (R03858, EC 2.3.1.16). Catalysed by acetyl-CoA acyltransferase: OHB01_15825, OHB01_28340, OHB01_31640, OHB01_37765.
(9) Lauroyl-CoA <=> 2-trans-Dodecenoyl-CoA. Lauroyl-CoA + FAD <=> 2-trans-Dodecenoyl-CoA + FADH2 (R03857, EC 1.3.8.7, 1.3.8.8). Catalysed by acyl-CoA dehydrogenase: OHB01_00855, OHB01_01050, OHB01_01900, OHB01_25745, OHB01_30400, OHB01_31620, OHB01_31780; long-chain-acyl-CoA dehydrogenase: OHB01_15785.
(10) 2-trans-Dodecenoyl-CoA <=> (S)-3-Hydroxydodecanoyl-CoA. (S)-3-Hydroxydodecanoyl-CoA <=> 2-trans-Dodecenoyl-CoA + H2O (R04170, EC 4.2.1.17). Catalysed by enoyl-CoA hydratase: OHB01_03125, OHB01_05390.
(11) (S)-3-Hydroxydodecanoyl-CoA <=> 3-Oxododecanoyl-CoA. Reaction R04741. No gene is listed for this step.
(12) 3-Oxododecanoyl-CoA <=> Decanoyl-CoA + Acetyl-CoA. Decanoyl-CoA + Acetyl-CoA <=> CoA + 3-Oxododecanoyl-CoA (R04742, EC 2.3.1.16). Catalysed by acetyl-CoA acyltransferase: OHB01_15825, OHB01_28340, OHB01_31640, OHB01_37765.
(13) Decanoyl-CoA <=> trans-Dec-2-enoyl-CoA. Decanoyl-CoA + FAD <=> trans-Dec-2-enoyl-CoA + FADH2 (R04754, EC 1.3.8.7, 1.3.8.8). Catalysed by acyl-CoA dehydrogenase: OHB01_00855, OHB01_01050, OHB01_01900, OHB01_25745, OHB01_30400, OHB01_31620, OHB01_31780; long-chain-acyl-CoA dehydrogenase: OHB01_15785.
(14) trans-Dec-2-enoyl-CoA <=> (S)-Hydroxydecanoyl-CoA. (S)-Hydroxydecanoyl-CoA <=> trans-Dec-2-enoyl-CoA + H2O (R04744, EC 4.2.1.17). Catalysed by enoyl-CoA hydratase: OHB01_03125, OHB01_05390.
(15) (S)-Hydroxydecanoyl-CoA <=> 3-Oxodecanoyl-CoA. Reaction R04743. No gene is listed for this step.
(16) 3-Oxodecanoyl-CoA <=> Octanoyl-CoA + Acetyl-CoA. Octanoyl-CoA + Acetyl-CoA <=> CoA + 3-Oxodecanoyl-CoA (R03778, EC 2.3.1.16). Catalysed by acetyl-CoA acyltransferase: OHB01_15825, OHB01_28340, OHB01_31640, OHB01_37765.
(17) Octanoyl-CoA <=> trans-Oct-2-enoyl-CoA. Octanoyl-CoA + FAD <=> trans-Oct-2-enoyl-CoA + FADH2 (R03777, EC 1.3.8.7, 1.3.8.8). Catalysed by acyl-CoA dehydrogenase: OHB01_00855, OHB01_01050, OHB01_01900, OHB01_25745, OHB01_30400, OHB01_31620, OHB01_31780; long-chain-acyl-CoA dehydrogenase: OHB01_15785.
(18) trans-Oct-2-enoyl-CoA <=> (S)-3-Hydroxyoctanoyl-CoA. (S)-3-Hydroxyoctanoyl-CoA <=> trans-Oct-2-enoyl-CoA + H2O (R04746, EC 4.2.1.17). Catalysed by enoyl-CoA hydratase: OHB01_03125, OHB01_05390.
(19) (S)-3-Hydroxyoctanoyl-CoA <=> 3-Oxooctanoyl-CoA. Reaction R04745. No gene is listed for this step.
(20) 3-Oxooctanoyl-CoA <=> Hexanoyl-CoA + Acetyl-CoA. Hexanoyl-CoA + Acetyl-CoA <=> CoA + 3-Oxooctanoyl-CoA (R04747, EC 2.3.1.16). Catalysed by acetyl-CoA acyltransferase: OHB01_15825, OHB01_28340, OHB01_31640, OHB01_37765.
(21) Hexanoyl-CoA <=> trans-Hex-2-enoyl-CoA. Hexanoyl-CoA + FAD <=> trans-Hex-2-enoyl-CoA + FADH2 (R04751, EC 1.3.8.7, 1.3.8.8). Catalysed by acyl-CoA dehydrogenase: OHB01_00855, OHB01_01050, OHB01_01900, OHB01_25745, OHB01_30400, OHB01_31620, OHB01_31780; long-chain-acyl-CoA dehydrogenase: OHB01_15785.
(22) trans-Hex-2-enoyl-CoA <=> (S)-Hydroxyhexanoyl-CoA. (S)-Hydroxyhexanoyl-CoA <=> trans-Hex-2-enoyl-CoA + H2O (R04749, EC 4.2.1.17). Catalysed by enoyl-CoA hydratase: OHB01_03125, OHB01_05390.
(23) (S)-Hydroxyhexanoyl-CoA <=> 3-Oxohexanoyl-CoA. Reaction R04748. No gene is listed for this step.
(24) 3-Oxohexanoyl-CoA <=> Butanoyl-CoA + Acetyl-CoA. Acetyl-CoA + Butanoyl-CoA <=> CoA + 3-Oxohexanoyl-CoA (R01177, EC 2.3.1.16, 2.3.1.9). Catalysed by acetyl-CoA C-acetyltransferase: OHB01_05090, OHB01_15825, OHB01_18310, OHB01_20010, OHB01_24880, OHB01_28340, OHB01_31560, OHB01_31640; acetyl-CoA acyltransferase: OHB01_15825, OHB01_28340, OHB01_31640, OHB01_37765.
(25) Butanoyl-CoA <=> Crotonoyl-CoA. Butanoyl-CoA + FAD <=> FADH2 + Crotonoyl-CoA (R01175, EC 1.3.8.7). Catalysed by acyl-CoA dehydrogenase: OHB01_00855, OHB01_01050, OHB01_01900, OHB01_25745, OHB01_30400, OHB01_31620, OHB01_31780.
(26) Crotonoyl-CoA <=> (S)-3-Hydroxybutanoyl-CoA. (S)-3-Hydroxybutanoyl-CoA <=> Crotonoyl-CoA + H2O (R03026, EC 4.2.1.150, 4.2.1.17). Catalysed by enoyl-CoA hydratase: OHB01_03125, OHB01_05390; short-chain-enoyl-CoA hydratase: OHB01_31790.
(27) (S)-3-Hydroxybutanoyl-CoA <=> Acetoacetyl-CoA. Reaction R01975. No gene is listed for this step.
(28) Acetoacetyl-CoA <=> Acetyl-CoA. 2 Acetyl-CoA <=> CoA + Acetoacetyl-CoA (R00238, EC 2.3.1.16, 2.3.1.9). Catalysed by acetyl-CoA C-acetyltransferase: OHB01_05090, OHB01_15825, OHB01_18310, OHB01_20010, OHB01_24880, OHB01_28340, OHB01_31560, OHB01_31640; acetyl-CoA acyltransferase: OHB01_15825, OHB01_28340, OHB01_31640, OHB01_37765.

Reductive citrate cycle (Arnon-Buchanan cycle) (module M00173, partly present):
(1) Acetyl-CoA <=> Pyruvate. Reaction R01196 (OHB01_14105, OHB01_31765, OHB01_14100, OHB01_31760), as in the alternative to steps 1-3 of module M00307.
(2) Pyruvate <=> Phosphoenolpyruvate. ATP + Pyruvate + H2O <=> AMP + Phosphoenolpyruvate + Orthophosphate (R00199, EC 2.7.9.2). Catalysed by pyruvate, water dikinase: OHB01_13745, ppsA (OHB01_29655). Alternatively: ATP + Pyruvate + Orthophosphate <=> AMP + Phosphoenolpyruvate + Diphosphate (R00206, EC 2.7.9.1). Catalysed by pyruvate, orthophosphate dikinase: ppdK (OHB01_22470).
(3) Phosphoenolpyruvate <=> Oxaloacetate. Orthophosphate + Oxaloacetate <=> H2O + Phosphoenolpyruvate + CO2 (R00345, EC 4.1.1.31). Catalysed by phosphoenolpyruvate carboxylase: OHB01_17180.
(4) Oxaloacetate <=> (S)-Malate. Reaction R00342 (OHB01_01450), as in step 10 of module M00009.
(5) (S)-Malate <=> Fumarate. Reaction R01082 (OHB01_04845, OHB01_04865), as in step 9 of module M00009.
(6) Fumarate <=> Succinate. Reaction R02164 (OHB01_04640, OHB01_04675, OHB01_04635, OHB01_04680, OHB01_04645), as in step 8 of module M00009.
(7) Succinate <=> Succinyl-CoA. Reaction R00405 (sucD, sucC), as in step 7 of module M00009.
(8) Succinyl-CoA <=> 2-Oxoglutarate. Reaction R01197 (OHB01_14105, OHB01_31765, OHB01_14100, OHB01_31760), as in the alternative to steps 4-5 of module M00009.
(9) 2-Oxoglutarate <=> Isocitrate. Reaction R00267 (OHB01_16680), as in step 3 of module M00009.
(10) Isocitrate <=> cis-Aconitate. Reaction R01900 (OHB01_37850), as in step 2 of module M00009.
(11) cis-Aconitate <=> Citrate. Reaction R01325 (OHB01_37850), as in step 2 of module M00009.
(12) Citrate <=> (3S)-Citryl-CoA. Reaction R01322. No gene is listed for this step.
(13) (3S)-Citryl-CoA <=> Oxaloacetate + Acetyl-CoA. Reaction R00354. No gene is listed for this step.

Cobalamin biosynthesis, anaerobic, uroporphyrinogen III => sirohydrochlorin => cobyrinate a,c-diamide (module M00924, partly present):
(1) Uroporphyrinogen III <=> Precorrin 2. Reaction R03194 (cobA, OHB01_13385), as in step 6 of module M00846.
(2) Precorrin 2 <=> Sirohydrochlorin. Reaction R03947 (cobA), as in step 7 of module M00846.
(3) Sirohydrochlorin <=> Cobalt-sirohydrochlorin. Sirohydrochlorin + Cobalt ion <=> Cobalt-sirohydrochlorin + 2 H+ (R05807, EC 4.99.1.3). Catalysed by sirohydrochlorin cobaltochelatase: OHB01_00345, OHB01_28620.
(4) Cobalt-sirohydrochlorin <=> Cobalt-factor III. Cobalt-sirohydrochlorin + S-Adenosyl-L-methionine <=> Cobalt-factor III + S-Adenosyl-L-homocysteine (R05808, EC 2.1.1.151). Catalysed by precorrin-2/cobalt-factor-2 C20-methyltransferase: cobI (OHB01_28660).
(5) Cobalt-factor III <=> Cobalt-precorrin 4. S-Adenosyl-L-methionine + Cobalt-factor III + Reduced acceptor <=> S-Adenosyl-L-homocysteine + Cobalt-precorrin 4 + Acceptor (R11580, EC 2.1.1.272). Catalysed by cobalt-precorrin 5A hydrolase / cobalt-factor III methyltransferase / precorrin-3B C17-methyltransferase: cobJ (OHB01_28640).
(6) Cobalt-precorrin 4 <=> Cobalt-precorrin 5A. Cobalt-precorrin 4 + S-Adenosyl-L-methionine <=> Cobalt-precorrin 5A + S-Adenosyl-L-homocysteine (R05810, EC 2.1.1.271). Catalysed by precorrin-4/cobalt-precorrin-4 C11-methyltransferase: cobM (OHB01_28655).
(7) Cobalt-precorrin 5A <=> Cobalt-precorrin 5B. Cobalt-precorrin 5A + H2O <=> Cobalt-precorrin 5B + Acetaldehyde (R07772, EC 3.7.1.12). Catalysed by cobalt-precorrin 5A hydrolase / cobalt-factor III methyltransferase / precorrin-3B C17-methyltransferase: cobJ.
(8) Cobalt-precorrin 5B <=> Cobalt-precorrin 6. Cobalt-precorrin 5B + S-Adenosyl-L-methionine <=> Cobalt-precorrin 6 + S-Adenosyl-L-homocysteine (R07773, EC 2.1.1.195). Catalysed by cobalt-precorrin-5B (C1)-methyltransferase: OHB01_28650.
(9) Cobalt-precorrin 6 <=> Cobalt-dihydro-precorrin 6. Reaction R05812. No gene is listed for this step.
(10) Cobalt-dihydro-precorrin 6 <=> Cobalt-precorrin 7. Cobalt-dihydro-precorrin 6 + S-Adenosyl-L-methionine <=> Cobalt-precorrin 7 + S-Adenosyl-L-homocysteine + CO2 (R07774, EC 2.1.1.196). Catalysed by precorrin-6B C5,15-methyltransferase / cobalt-precorrin-6B C5,C15-methyltransferase: cbiE (OHB01_28645).
(11) Cobalt-precorrin 7 <=> Cobalt-precorrin 8. Cobalt-precorrin 7 + S-Adenosyl-L-methionine <=> Cobalt-precorrin 8 + S-Adenosyl-L-homocysteine (R07775, EC 2.1.1.289). Catalysed by precorrin-6B C5,15-methyltransferase / cobalt-precorrin-6B C5,C15-methyltransferase: cbiE.
(12) Cobalt-precorrin 8 <=> Cobyrinate (R05814, EC 5.4.99.60). Catalysed by precorrin-8X/cobalt-precorrin-8 methylmutase: OHB01_28625.
(13) Cobyrinate <=> Cob(II)yrinate a,c diamide. Cobyrinate + 2 L-Glutamine + 2 ATP + 2 H2O <=> Cob(II)yrinate a,c diamide + 2 L-Glutamate + 2 ADP + 2 Orthophosphate (R05815, EC 6.3.5.11). Catalysed by cobyrinic acid a,c-diamide synthase: OHB01_28665.

Catechol meta-cleavage, catechol => acetyl-CoA / 4-methylcatechol => propanoyl-CoA (module M00569, partly present):
(1) Catechol <=> 2-Hydroxymuconate semialdehyde. Reaction R00816. No gene is listed for this step.
(2) 2-Hydroxymuconate semialdehyde <=> 2-Hydroxymuconate. 2-Hydroxymuconate semialdehyde + NAD+ + H2O <=> 2-Hydroxymuconate + NADH + H+ (R02762, EC 1.2.1.85). Catalysed by aminomuconate-semialdehyde/2-hydroxymuconate-6-semialdehyde dehydrogenase: OHB01_10110, OHB01_32110.
(3) 2-Hydroxymuconate <=> gamma-Oxalocrotonate (R03966, EC 5.3.2.6). Catalysed by 4-oxalocrotonate tautomerase: OHB01_10125.
(4) gamma-Oxalocrotonate <=> 2-Hydroxy-2,4-pentadienoate. gamma-Oxalocrotonate <=> 2-Hydroxy-2,4-pentadienoate + CO2 (R02602, EC 4.1.1.77). Catalysed by 2-oxo-3-hexenedioate decarboxylase: OHB01_10135.
- Alternative to steps 2-4: 2-Hydroxymuconate semialdehyde <=> 2-Hydroxy-2,4-pentadienoate. 2-Hydroxy-2,4-pentadienoate + Formate <=> 2-Hydroxymuconate semialdehyde + H2O (R02604, EC 3.7.1.9). Catalysed by 2-hydroxymuconate-semialdehyde hydrolase: OHB01_26475.
(5) 2-Hydroxy-2,4-pentadienoate <=> 4-Hydroxy-2-oxopentanoate. 2-Hydroxy-2,4-pentadienoate + H2O <=> 4-Hydroxy-2-oxopentanoate (R02601, EC 4.2.1.80). Catalysed by 2-keto-4-pentenoate hydratase: OHB01_10025.
(6) 4-Hydroxy-2-oxopentanoate <=> Pyruvate + Acetaldehyde. Acetaldehyde + Pyruvate <=> 4-Hydroxy-2-oxopentanoate (R00750, EC 4.1.3.39). Catalysed by 4-hydroxy 2-oxovalerate aldolase: dmpG (OHB01_10015).
(7) Acetaldehyde <=> Acetyl-CoA. Acetaldehyde + CoA + NAD+ <=> Acetyl-CoA + NADH + H+ (R00228, EC 1.2.1.10). Catalysed by acetaldehyde dehydrogenase: OHB01_10020.
(8) New starting compound: 4-Methylcatechol <=> 2-Hydroxy-5-methyl-cis,cis-muconic semialdehyde. Reaction R05295. No gene is listed for this step.
(9) 2-Hydroxy-5-methyl-cis,cis-muconic semialdehyde <=> 2-Hydroxy-5-methyl-cis,cis-muconate. 2-Hydroxy-5-methyl-cis,cis-muconic semialdehyde + NAD+ + H2O <=> 2-Hydroxy-5-methyl-cis,cis-muconate + NADH + H+ (R05353, EC 1.2.1.85). Catalysed by aminomuconate-semialdehyde/2-hydroxymuconate-6-semialdehyde dehydrogenase: OHB01_10110, OHB01_32110.
(10) 2-Hydroxy-5-methyl-cis,cis-muconate <=> 2-Oxo-5-methyl-cis-muconate (R05389, EC 5.3.2.6). Catalysed by 4-oxalocrotonate tautomerase: OHB01_10125.
(11) 2-Oxo-5-methyl-cis-muconate <=> 2-Hydroxy-cis-hex-2,4-dienoate. 2-Oxo-5-methyl-cis-muconate <=> 2-Hydroxy-cis-hex-2,4-dienoate + CO2 (R05374, EC 4.1.1.77). Catalysed by 2-oxo-3-hexenedioate decarboxylase: OHB01_10135.
- Alternative to steps 9-11: 2-Hydroxy-5-methyl-cis,cis-muconic semialdehyde <=> 2-Hydroxy-cis-hex-2,4-dienoate. 2-Hydroxy-5-methyl-cis,cis-muconic semialdehyde + H2O <=> Formate + 2-Hydroxy-cis-hex-2,4-dienoate (R05865, EC 3.7.1.9). Catalysed by 2-hydroxymuconate-semialdehyde hydrolase: OHB01_26475.
(12) 2-Hydroxy-cis-hex-2,4-dienoate <=> 4-Hydroxy-2-oxohexanoic acid. Reaction R05864. No gene is listed for this step.
(13) 4-Hydroxy-2-oxohexanoic acid <=> Pyruvate + Propanal. Reaction R05298. No gene is listed for this step.
(14) Propanal <=> Propanoyl-CoA. Reaction R09097. No gene is listed for this step.

Tetrahydrofolate biosynthesis, GTP => THF (module M00126, partly present):
(1) GTP <=> Formamidopyrimidine nucleoside triphosphate. GTP + H2O <=> Formamidopyrimidine nucleoside triphosphate (R00428, EC 3.5.4.16). Catalysed by GTP cyclohydrolase IA: folE (OHB01_05345), folE (OHB01_08295), OHB01_12865.
(2) Formamidopyrimidine nucleoside triphosphate <=> 2,5-Diaminopyrimidine nucleoside triphosphate. Formamidopyrimidine nucleoside triphosphate + H2O <=> 2,5-Diaminopyrimidine nucleoside triphosphate + Formate (R05046, EC 3.5.4.16). Catalysed by GTP cyclohydrolase IA: folE, OHB01_12865.
(3) 2,5-Diaminopyrimidine nucleoside triphosphate <=> 2,5-Diamino-6-(5'-triphosphoryl-3',4'-trihydroxy-2'-oxopentyl)-amino-4-oxopyrimidine (R05048, EC 3.5.4.16). Catalysed by GTP cyclohydrolase IA: folE, OHB01_12865.
(4) 2,5-Diamino-6-(5'-triphosphoryl-3',4'-trihydroxy-2'-oxopentyl)-amino-4-oxopyrimidine <=> 7,8-Dihydroneopterin 3'-triphosphate. 7,8-Dihydroneopterin 3'-triphosphate + H2O <=> 2,5-Diamino-6-(5'-triphosphoryl-3',4'-trihydroxy-2'-oxopentyl)-amino-4-oxopyrimidine (R04639, EC 3.5.4.16). Catalysed by GTP cyclohydrolase IA: folE, OHB01_12865.
(5) 7,8-Dihydroneopterin 3'-triphosphate <=> Dihydroneopterin phosphate. Reaction R04638. No gene is listed for this step.
(6) Dihydroneopterin phosphate <=> 7,8-Dihydroneopterin. Reaction R04621. No gene is listed for this step.
- Alternative to steps 5-6: 7,8-Dihydroneopterin 3'-triphosphate <=> 7,8-Dihydroneopterin. 7,8-Dihydroneopterin 3'-triphosphate + 3 H2O <=> 7,8-Dihydroneopterin + 3 Orthophosphate (R04620, EC 3.1.3.1). Catalysed by alkaline phosphatase: OHB01_27125; alkaline phosphatase D: OHB01_21175.
(7) 7,8-Dihydroneopterin <=> 6-(Hydroxymethyl)-7,8-dihydropterin. 7,8-Dihydroneopterin <=> Glycolaldehyde + 6-(Hydroxymethyl)-7,8-dihydropterin (R03504, EC 4.1.2.25). Catalysed by 7,8-dihydroneopterin aldolase/epimerase/oxygenase: folB (OHB01_08280).
(8) 6-(Hydroxymethyl)-7,8-dihydropterin <=> 6-Hydroxymethyl-7,8-dihydropterin diphosphate. ATP + 6-(Hydroxymethyl)-7,8-dihydropterin <=> AMP + 6-Hydroxymethyl-7,8-dihydropterin diphosphate (R03503, EC 2.7.6.3). Catalysed by 2-amino-4-hydroxy-6-hydroxymethyldihydropteridine diphosphokinase: folK (OHB01_08275).
(9) From the product of step 7: 6-(Hydroxymethyl)-7,8-dihydropterin <=> Dihydropteroate. 6-(Hydroxymethyl)-7,8-dihydropterin + 4-Aminobenzoate <=> Dihydropteroate + H2O (R03066, EC 2.5.1.15). Catalysed by dihydropteroate synthase: folP (OHB01_08290).
(10) From the product of step 8: 6-Hydroxymethyl-7,8-dihydropterin diphosphate <=> Dihydropteroate. 6-Hydroxymethyl-7,8-dihydropterin diphosphate + 4-Aminobenzoate <=> Diphosphate + Dihydropteroate (R03067, EC 2.5.1.15). Catalysed by dihydropteroate synthase: folP.
(11) Dihydropteroate <=> Dihydrofolate. ATP + Dihydropteroate + L-Glutamate <=> ADP + Orthophosphate + Dihydrofolate (R02237, EC 6.3.2.12, 6.3.2.17). Catalysed by dihydrofolate synthase / folylpolyglutamate synthase: OHB01_39880.
(12) Dihydrofolate <=> Tetrahydrofolate. Reaction R00936 or R00939. No gene is listed for this step.

Methionine biosynthesis, aspartate => homoserine => methionine (module M00017, partly present):
(1) L-Aspartate <=> 4-Phospho-L-aspartate. Reaction R00480 (OHB01_09545), as in step 1 of module M00016.
(2) 4-Phospho-L-aspartate <=> L-Aspartate 4-semialdehyde. Reaction R02291 (OHB01_09540), as in step 2 of module M00016.
(3) L-Aspartate 4-semialdehyde <=> L-Homoserine. Reaction R01773 (OHB01_19765), as in step 3 of module M00018. Alternatively: Reaction R01775 (OHB01_19765), as in step 3 of module M00018.
(4) L-Homoserine <=> O-Succinyl-L-homoserine. Reaction R01777. No gene is listed for this step.
(5) O-Succinyl-L-homoserine <=> L-Cystathionine. O-Succinyl-L-homoserine + L-Cysteine <=> L-Cystathionine + Succinate (R03260, EC 2.5.1.48). Catalysed by cystathionine gamma-synthase: OHB01_05070.
(6) From the product of step 3: L-Homoserine <=> O-Phospho-L-homoserine. Reaction R01771 (thrB), as in step 4 of module M00018.
(7) O-Phospho-L-homoserine <=> L-Cystathionine. Reaction R13363. No gene is listed for this step.
(8) L-Cystathionine <=> L-Homocysteine. L-Cystathionine + H2O <=> L-Homocysteine + Ammonia + Pyruvate (R01286, EC 4.4.1.13). Catalysed by cysteine-S-conjugate beta-lyase: OHB01_39380.
(9) L-Homocysteine <=> L-Methionine. 5-Methyltetrahydrofolate + L-Homocysteine <=> Tetrahydrofolate + L-Methionine (R00946, EC 2.1.1.13). Catalysed by 5-methyltetrahydrofolate--homocysteine methyltransferase: metH (OHB01_33950). Alternatively: 5-Methyltetrahydropteroyltri-L-glutamate + L-Homocysteine <=> Tetrahydropteroyltri-L-glutamate + L-Methionine (R04405, EC 2.1.1.14). Catalysed by 5-methyltetrahydropteroyltriglutamate--homocysteine methyltransferase: metE (OHB01_19255).

Heme biosynthesis, plants and bacteria, glutamate => heme (module M00121, partly present):
(1) L-Glutamate <=> L-Glutamyl-tRNA(Glu). tRNA(Glu) + L-Glutamate + ATP <=> L-Glutamyl-tRNA(Glu) + Diphosphate + AMP (R05578, EC 6.1.1.17). Catalysed by glutamyl-tRNA synthetase: gltX (OHB01_02815).
(2) L-Glutamyl-tRNA(Glu) <=> (S)-4-Amino-5-oxopentanoate. Reaction R04109 (OHB01_13375), as in step 1 of module M00926.
(3) (S)-4-Amino-5-oxopentanoate <=> 5-Aminolevulinate. Reaction R02272 (OHB01_01625, hemL, OHB01_33875), as in step 2 of module M00926.
(4) 5-Aminolevulinate <=> Porphobilinogen. Reaction R00036 (hemB), as in step 3 of module M00926.
(5) Porphobilinogen <=> Hydroxymethylbilane. Reaction R00084 (hemC), as in step 4 of module M00926.
(6) Hydroxymethylbilane <=> Uroporphyrinogen III. Reaction R03165 (OHB01_33990, OHB01_13385), as in step 5 of module M00926.
(7) Uroporphyrinogen III <=> Coproporphyrinogen III. Reaction R03197 (hemE), as in step 6 of module M00926.
(8) Coproporphyrinogen III <=> Protoporphyrinogen IX. Reaction R03220 or R06895. No gene is listed for this step.
(9) Protoporphyrinogen IX <=> Protoporphyrin. Protoporphyrinogen IX + 3 Oxygen <=> Protoporphyrin + 3 Hydrogen peroxide (R03222, EC 1.3.3.4). Catalysed by protoporphyrinogen/coproporphyrinogen III oxidase: hemG.
(10) Protoporphyrin <=> Heme. Protoporphyrin + Fe2+ <=> Heme + 2 H+ (R00310, EC 4.98.1.1). Catalysed by protoporphyrin/coproporphyrin ferrochelatase: OHB01_38070.

Cobalamin biosynthesis, cobyrinate a,c-diamide => cobalamin (module M00122, partly present):
(1) Cob(II)yrinate a,c diamide <=> Adenosyl cobyrinate a,c diamide. 2 ATP + 2 Cob(II)yrinate a,c diamide + [Reduced NADPH---hemoprotein reductase] <=> 2 Triphosphate + 2 Adenosyl cobyrinate a,c diamide + [Oxidized NADPH---hemoprotein reductase] (R12184, EC 2.5.1.17). Catalysed by cob(I)alamin adenosyltransferase: OHB01_19945; cob(I)alamin adenosyltransferase: cobO (OHB01_28670).
(2) Adenosyl cobyrinate a,c diamide <=> Adenosyl cobyrinate hexaamide. Adenosyl cobyrinate a,c diamide + 4 L-Glutamine + 4 ATP + 4 H2O <=> Adenosyl cobyrinate hexaamide + 4 L-Glutamate + 4 Orthophosphate + 4 ADP (R05225, EC 6.3.5.10). Catalysed by adenosylcobyric acid synthase: OHB01_28685.
(3) Adenosyl cobyrinate hexaamide <=> Adenosyl cobinamide. ATP + Adenosyl cobyrinate hexaamide + (R)-1-Aminopropan-2-ol <=> ADP + Orthophosphate + Adenosyl cobinamide (R07302, EC 6.3.1.10). Catalysed by adenosylcobinamide-phosphate synthase: OHB01_00550.
(4) Adenosyl cobinamide <=> Adenosyl cobinamide phosphate. Adenosyl cobinamide + ATP <=> Adenosyl cobinamide phosphate + ADP (R05221, EC 2.7.1.156). Catalysed by adenosylcobinamide kinase / adenosylcobinamide-phosphate guanylyltransferase: OHB01_23410. Alternatively: Adenosyl cobinamide + GTP <=> Adenosyl cobinamide phosphate + GDP (R06558, EC 2.7.1.156). Catalysed by adenosylcobinamide kinase / adenosylcobinamide-phosphate guanylyltransferase: OHB01_23410.
- Alternative to steps 3-4: Adenosyl cobyrinate hexaamide <=> Adenosyl cobinamide phosphate. Adenosyl cobyrinate hexaamide + D-1-Aminopropan-2-ol O-phosphate + ATP <=> Adenosyl cobinamide phosphate + ADP + Orthophosphate (R06529, EC 6.3.1.10). Catalysed by adenosylcobinamide-phosphate synthase: OHB01_00550.
(5) Adenosyl cobinamide phosphate <=> Adenosine-GDP-cobinamide. Adenosyl cobinamide phosphate + GTP <=> Adenosine-GDP-cobinamide + Diphosphate (R05222, EC 2.7.7.62). Catalysed by adenosylcobinamide kinase / adenosylcobinamide-phosphate guanylyltransferase: OHB01_23410.
(6) New starting compound: Dimethylbenzimidazole <=> N1-(5-Phospho-alpha-D-ribosyl)-5,6-dimethylbenzimidazole. Reaction R04148. No gene is listed for this step.
(7) N1-(5-Phospho-alpha-D-ribosyl)-5,6-dimethylbenzimidazole <=> alpha-Ribazole. N1-(5-Phospho-alpha-D-ribosyl)-5,6-dimethylbenzimidazole + H2O <=> alpha-Ribazole + Orthophosphate (R04594, EC 3.1.3.73). Catalysed by ribonuclease H / adenosylcobalamin/alpha-ribazole phosphatase: OHB01_38230.
(8) Adenosine-GDP-cobinamide + alpha-Ribazole <=> Cobamide coenzyme. Cobamide coenzyme + GMP <=> Adenosine-GDP-cobinamide + alpha-Ribazole (R05223, EC 2.7.8.26). Catalysed by adenosylcobinamide-GDP ribazoletransferase: OHB01_23405.

Leucine degradation, leucine => acetoacetate + acetyl-CoA (module M00036, partly present):
(1) L-Leucine <=> 4-Methyl-2-oxopentanoate. L-Leucine + 2-Oxoglutarate <=> 4-Methyl-2-oxopentanoate + L-Glutamate (R01090, EC 2.6.1.42). Catalysed by branched-chain amino acid aminotransferase: OHB01_02870, OHB01_35940.
(2) 4-Methyl-2-oxopentanoate + Enzyme N6-(lipoyl)lysine => [Dihydrolipoyllysine-residue (2-methylpropanoyl)transferase] S-(3-methylbutanoyl)dihydrolipoyllysine. 4-Methyl-2-oxopentanoate + Thiamin diphosphate <=> 3-Methyl-1-hydroxybutyl-ThPP + CO2 (R07601, EC 1.2.4.4). Catalysed by 2-oxoisovalerate dehydrogenase E1 component subunit alpha: pdhA (OHB01_06790), pdhA (OHB01_19005); 2-oxoisovalerate dehydrogenase E1 component subunit beta: OHB01_06785; 2-oxoisovalerate dehydrogenase E1 component: OHB01_37025. Then: 3-Methyl-1-hydroxybutyl-ThPP + Enzyme N6-(lipoyl)lysine <=> [Dihydrolipoyllysine-residue (2-methylpropanoyl)transferase] S-(3-methylbutanoyl)dihydrolipoyllysine + Thiamin diphosphate (R07602, EC 1.2.4.4). Catalysed by 2-oxoisovalerate dehydrogenase E1 component subunit alpha: pdhA; 2-oxoisovalerate dehydrogenase E1 component subunit beta: OHB01_06785; 2-oxoisovalerate dehydrogenase E1 component: OHB01_37025.
(3) [Dihydrolipoyllysine-residue (2-methylpropanoyl)transferase] S-(3-methylbutanoyl)dihydrolipoyllysine <=> 3-Methylbutanoyl-CoA + Enzyme N6-(dihydrolipoyl)lysine. 3-Methylbutanoyl-CoA + Enzyme N6-(dihydrolipoyl)lysine <=> CoA + [Dihydrolipoyllysine-residue (2-methylpropanoyl)transferase] S-(3-methylbutanoyl)dihydrolipoyllysine (R04097, EC 2.3.1.168). Catalysed by 2-oxoisovalerate dehydrogenase E2 component (dihydrolipoyl transacylase): OHB01_06780.
(4) Enzyme N6-(dihydrolipoyl)lysine <=> Enzyme N6-(lipoyl)lysine. Reaction R07618 (lpdA), as in step 6 of module M00009.
(5) From the product of step 3: 3-Methylbutanoyl-CoA <=> 3-Methylcrotonyl-CoA. 3-Methylbutanoyl-CoA + FAD <=> 3-Methylcrotonyl-CoA + FADH2 (R04095, EC 1.3.8.7). Catalysed by acyl-CoA dehydrogenase: OHB01_00855, OHB01_01050, OHB01_01900, OHB01_25745, OHB01_30400, OHB01_31620, OHB01_31780.
(6) 3-Methylcrotonyl-CoA <=> 3-Methylglutaconyl-CoA. ATP + 3-Methylcrotonyl-CoA + HCO3- <=> ADP + Orthophosphate + 3-Methylglutaconyl-CoA (R04138, EC 6.4.1.4). Catalysed by 3-methylcrotonyl-CoA carboxylase alpha subunit: OHB01_37005; 3-methylcrotonyl-CoA carboxylase beta subunit: OHB01_37010.
(7) 3-Methylglutaconyl-CoA <=> (S)-3-Hydroxy-3-methylglutaryl-CoA. Reaction R02085. No gene is listed for this step.
(8) (S)-3-Hydroxy-3-methylglutaryl-CoA <=> Acetoacetate. (S)-3-Hydroxy-3-methylglutaryl-CoA <=> Acetyl-CoA + Acetoacetate (R01360, EC 4.1.3.4). Catalysed by hydroxymethylglutaryl-CoA lyase: OHB01_37000.
